One subsystem of Model Exported from COBRA Toolbox (hongzhonglu/yeast_GEM_multi_omics_analysis), a genome-scale metabolic model of Saccharomyces cerevisiae S288C: 160 reactions and 17 genes (part 1 of 2).

1. 4PP-IP5 depyrophosphorylation to IP6
   4-diphospho-1D-myo-inositol pentakisphosphate + H2O → H+ + myo-inositol hexakisphosphate + phosphate  (cytoplasm)
   Genes: VIP1 [YLR410W] or DDP1 [YOR163W]
   Note: model.S(601,56) curated (PR #222) | rxnDirection curated (PR #227)

2. 5-diphosphoinositol-1,2,3,4,6-pentakisphosphate diphosphohydrolase
   5-diphospho-1D-myo-inositol pentakisphosphate + H2O → H+ + myo-inositol hexakisphosphate + phosphate  (cytoplasm)
   Genes: DDP1 [YOR163W]
   Note: model.S(601,65) curated (PR #222)

3. 6PP-IP5 depyrophosphorylation to IP6
   6-diphospho-1D-myo-inositol pentakisphosphate + H2O → H+ + myo-inositol hexakisphosphate + phosphate  (cytoplasm)
   Genes: VIP1 [YLR410W] or DDP1 [YOR163W]
   Note: model.S(601,75) curated (PR #222) | rxnDirection curated (PR #227)

4. diphosphoinositol-1,3,4,6-tetrakisphosphate diphosphohydrolase
   5,6-bis(diphospho)-1D-myo-inositol tetrakisphosphate + 3 H2O → 3 H+ + myo-inositol 1,3,4,5,6-pentakisphosphate + 3 phosphate  (cytoplasm)
   Genes: DDP1 [YOR163W]
   Note: model.S(601,314) curated (PR #222)

5. myo-inositol-1-phosphate synthase
   D-glucose 6-phosphate → 1D-myo-inositol 1-phosphate  (cytoplasm)
   Genes: INO1 [YJL153C]

6. myo-inositol 1-phosphatase
   1D-myo-inositol 1-phosphate + H2O → myo-inositol + phosphate  (cytoplasm)
   Genes: INM2 [YDR287W] or INM1 [YHR046C]

7. PI synthase (1-16:1, 2-16:1), ER membrane
   CDP-diacylglycerol (1-16:1, 2-16:1) + myo-inositol → 2 H+ + CMP + 1-phosphatidyl-1D-myo-inositol (1-16:1, 2-16:1)  (cytoplasm)
   Genes: PIS1 [YPR113W]
   Note: model.S(1281,1147) curated (PR #222)

8. PI synthase (1-18:0, 2-18:1), ER membrane
   CDP-diacylglycerol (1-18:0, 2-18:1) + myo-inositol → 2 H+ + CMP + 1-phosphatidyl-1D-myo-inositol (1-18:0, 2-18:1)  (cytoplasm)
   Genes: PIS1 [YPR113W]
   Note: model.S(1281,1152) curated (PR #222)

9. phosphatidylinositol 4-kinase (1-16:0, 2-16:1), vacuolar membrane
   H+ + 1-phosphatidyl-1D-myo-inositol (1-16:0, 2-16:1) + ATP → ADP + 1-phosphatidyl-1D-myo-inositol 4-phosphate (1-16:0, 2-16:1)  (cytoplasm)
   Genes: LSB6 [YJL100W]
   Note: model.S(1658,1512) curated (PR #222)

10. phosphatidylinositol 4-kinase (1-16:1, 2-16:1), vacuolar membrane
   H+ + ATP + 1-phosphatidyl-1D-myo-inositol (1-16:1, 2-16:1) → ADP + 1-phosphatidyl-1D-myo-inositol 4-phosphate (1-16:1, 2-16:1)  (cytoplasm)
   Genes: LSB6 [YJL100W]
   Note: model.S(1658,1513) curated (PR #222)

11. phosphatidylinositol 4-kinase (1-18:0, 2-16:1), vacuolar membrane
   H+ + ATP + 1-phosphatidyl-1D-myo-inositol (1-18:0, 2-16:1) → ADP + 1-phosphatidyl-1D-myo-inositol 4-phosphate (1-18:0, 2-16:1)  (cytoplasm)
   Genes: LSB6 [YJL100W]
   Note: model.S(1658,1514) curated (PR #222)

12. phosphatidylinositol 4-kinase (1-18:1, 2-16:1), vacuolar membrane
   H+ + ATP + 1-phosphatidyl-1D-myo-inositol (1-18:1, 2-16:1) → ADP + 1-phosphatidyl-1D-myo-inositol 4-phosphate (1-18:1, 2-16:1)  (cytoplasm)
   Genes: LSB6 [YJL100W]
   Note: model.S(1658,1515) curated (PR #222)

13. phosphatidylinositol 4-kinase (1-16:0, 2-18:1), vacuolar membrane
   H+ + ATP + 1-phosphatidyl-1D-myo-inositol (1-16:0, 2-18:1) → ADP + 1-phosphatidyl-1D-myo-inositol 4-phosphate (1-16:0, 2-18:1)  (cytoplasm)
   Genes: LSB6 [YJL100W]
   Note: model.S(1658,1516) curated (PR #222)

14. phosphatidylinositol 4-kinase (1-16:1, 2-18:1), vacuolar membrane
   H+ + ATP + 1-phosphatidyl-1D-myo-inositol (1-16:1, 2-18:1) → ADP + 1-phosphatidyl-1D-myo-inositol 4-phosphate (1-16:1, 2-18:1)  (cytoplasm)
   Genes: LSB6 [YJL100W]
   Note: model.S(1658,1517) curated (PR #222)

15. phosphatidylinositol 4-kinase (1-18:0, 2-18:1), vacuolar membrane
   H+ + ATP + 1-phosphatidyl-1D-myo-inositol (1-18:0, 2-18:1) → ADP + 1-phosphatidyl-1D-myo-inositol 4-phosphate (1-18:0, 2-18:1)  (cytoplasm)
   Genes: LSB6 [YJL100W]
   Note: model.S(1658,1518) curated (PR #222)

16. phosphatidylinositol 4-kinase (1-18:1, 2-18:1), vacuolar membrane
   H+ + ATP + 1-phosphatidyl-1D-myo-inositol (1-18:1, 2-18:1) → ADP + 1-phosphatidyl-1D-myo-inositol 4-phosphate (1-18:1, 2-18:1)  (cytoplasm)
   Genes: LSB6 [YJL100W]
   Note: model.S(1658,1519) curated (PR #222)

17. phosphatidylinositol 4-kinase (1-16:0, 2-16:1), nucleus
   ATP + H+ + 1-phosphatidyl-1D-myo-inositol (1-16:0, 2-16:1) → ADP + 1-phosphatidyl-1D-myo-inositol 4-phosphate (1-16:0, 2-16:1)  (cytoplasm)
   Genes: PIK1 [YNL267W]
   Note: model.S(607,1528) curated (PR #222)

18. PI 4-P 5-kinase (1-16:0, 2-16:1), nucleus
   ATP + H+ + 1-phosphatidyl-1D-myo-inositol 4-phosphate (1-16:0, 2-16:1) → ADP + 1-phosphatidyl-1D-myo-inositol 4,5-bisphosphate (1-16:0, 2-16:1)  (cytoplasm)
   Genes: MSS4 [YDR208W]
   Note: model.S(607,1544) curated (PR #222)

19. phosphatidylinositol 4-kinase (1-16:1, 2-16:1), nucleus
   ATP + H+ + 1-phosphatidyl-1D-myo-inositol (1-16:1, 2-16:1) → ADP + 1-phosphatidyl-1D-myo-inositol 4-phosphate (1-16:1, 2-16:1)  (cytoplasm)
   Genes: PIK1 [YNL267W]
   Note: model.S(607,1529) curated (PR #222)

20. PI 4-P 5-kinase (1-16:1, 2-16:1), nucleus
   ATP + H+ + 1-phosphatidyl-1D-myo-inositol 4-phosphate (1-16:1, 2-16:1) → ADP + 1-phosphatidyl-1D-myo-inositol 4,5-bisphosphate (1-16:1, 2-16:1)  (cytoplasm)
   Genes: MSS4 [YDR208W]
   Note: model.S(607,1545) curated (PR #222)

21. phosphatidylinositol 4-kinase (1-18:0, 2-16:1), nucleus
   ATP + H+ + 1-phosphatidyl-1D-myo-inositol (1-18:0, 2-16:1) → ADP + 1-phosphatidyl-1D-myo-inositol 4-phosphate (1-18:0, 2-16:1)  (cytoplasm)
   Genes: PIK1 [YNL267W]
   Note: model.S(607,1530) curated (PR #222)

22. PI 4-P 5-kinase (1-18:0, 2-16:1), nucleus
   ATP + H+ + 1-phosphatidyl-1D-myo-inositol 4-phosphate (1-18:0, 2-16:1) → ADP + 1-phosphatidyl-1D-myo-inositol 4,5-bisphosphate (1-18:0, 2-16:1)  (cytoplasm)
   Genes: MSS4 [YDR208W]
   Note: model.S(607,1546) curated (PR #222)

23. phosphatidylinositol 4-kinase (1-18:1, 2-16:1), nucleus
   ATP + H+ + 1-phosphatidyl-1D-myo-inositol (1-18:1, 2-16:1) → ADP + 1-phosphatidyl-1D-myo-inositol 4-phosphate (1-18:1, 2-16:1)  (cytoplasm)
   Genes: PIK1 [YNL267W]
   Note: model.S(607,1531) curated (PR #222)

24. PI 4-P 5-kinase (1-18:1, 2-16:1), nucleus
   ATP + H+ + 1-phosphatidyl-1D-myo-inositol 4-phosphate (1-18:1, 2-16:1) → ADP + 1-phosphatidyl-1D-myo-inositol 4,5-bisphosphate (1-18:1, 2-16:1)  (cytoplasm)
   Genes: MSS4 [YDR208W]
   Note: model.S(607,1547) curated (PR #222)

25. phosphatidylinositol 4-kinase (1-16:0, 2-18:1), nucleus
   ATP + H+ + 1-phosphatidyl-1D-myo-inositol (1-16:0, 2-18:1) → ADP + 1-phosphatidyl-1D-myo-inositol 4-phosphate (1-16:0, 2-18:1)  (cytoplasm)
   Genes: PIK1 [YNL267W]
   Note: model.S(607,1532) curated (PR #222)

26. PI 4-P 5-kinase (1-16:0, 2-18:1), nucleus
   ATP + H+ + 1-phosphatidyl-1D-myo-inositol 4-phosphate (1-16:0, 2-18:1) → ADP + 1-phosphatidyl-1D-myo-inositol 4,5-bisphosphate (1-16:0, 2-18:1)  (cytoplasm)
   Genes: MSS4 [YDR208W]
   Note: model.S(607,1548) curated (PR #222)

27. phosphatidylinositol 4-kinase (1-16:1, 2-18:1), nucleus
   ATP + H+ + 1-phosphatidyl-1D-myo-inositol (1-16:1, 2-18:1) → ADP + 1-phosphatidyl-1D-myo-inositol 4-phosphate (1-16:1, 2-18:1)  (cytoplasm)
   Genes: PIK1 [YNL267W]
   Note: model.S(607,1533) curated (PR #222)

28. PI 4-P 5-kinase (1-16:1, 2-18:1), nucleus
   ATP + H+ + 1-phosphatidyl-1D-myo-inositol 4-phosphate (1-16:1, 2-18:1) → ADP + 1-phosphatidyl-1D-myo-inositol 4,5-bisphosphate (1-16:1, 2-18:1)  (cytoplasm)
   Genes: MSS4 [YDR208W]
   Note: model.S(607,1549) curated (PR #222)

29. phosphatidylinositol 4-kinase (1-18:0, 2-18:1), nucleus
   ATP + H+ + 1-phosphatidyl-1D-myo-inositol (1-18:0, 2-18:1) → ADP + 1-phosphatidyl-1D-myo-inositol 4-phosphate (1-18:0, 2-18:1)  (cytoplasm)
   Genes: PIK1 [YNL267W]
   Note: model.S(607,1534) curated (PR #222)

30. PI 4-P 5-kinase (1-18:0, 2-18:1), nucleus
   ATP + H+ + 1-phosphatidyl-1D-myo-inositol 4-phosphate (1-18:0, 2-18:1) → ADP + 1-phosphatidyl-1D-myo-inositol 4,5-bisphosphate (1-18:0, 2-18:1)  (cytoplasm)
   Genes: MSS4 [YDR208W]
   Note: model.S(607,1550) curated (PR #222)

31. phosphatidylinositol 4-kinase (1-18:1, 2-18:1), nucleus
   ATP + H+ + 1-phosphatidyl-1D-myo-inositol (1-18:1, 2-18:1) → ADP + 1-phosphatidyl-1D-myo-inositol 4-phosphate (1-18:1, 2-18:1)  (cytoplasm)
   Genes: PIK1 [YNL267W]
   Note: model.S(607,1535) curated (PR #222)

32. PI 4-P 5-kinase (1-18:1, 2-18:1), nucleus
   ATP + H+ + 1-phosphatidyl-1D-myo-inositol 4-phosphate (1-18:1, 2-18:1) → ADP + 1-phosphatidyl-1D-myo-inositol 4,5-bisphosphate (1-18:1, 2-18:1)  (cytoplasm)
   Genes: MSS4 [YDR208W]
   Note: model.S(607,1551) curated (PR #222)

33. PI 3-P 5-kinase (1-16:0, 2-16:1), vacuolar membrane
   H+ + ATP + 1-phosphatidyl-1D-myo-inositol 3-phosphate (1-16:0, 2-16:1) → ADP + 1-phosphatidyl-1D-myo-inositol 3,5-bisphosphate (1-16:0, 2-16:1)  (cytoplasm)
   Genes: FAB1 [YFR019W]
   Note: model.S(1658,1560) curated (PR #222)

34. PI 3-P 5-kinase (1-16:1, 2-16:1), vacuolar membrane
   H+ + ATP + 1-phosphatidyl-1D-myo-inositol 3-phosphate (1-16:1, 2-16:1) → ADP + 1-phosphatidyl-1D-myo-inositol 3,5-bisphosphate (1-16:1, 2-16:1)  (cytoplasm)
   Genes: FAB1 [YFR019W]
   Note: model.S(1658,1561) curated (PR #222)

35. PI 3-P 5-kinase (1-18:0, 2-16:1), vacuolar membrane
   H+ + ATP + 1-phosphatidyl-1D-myo-inositol 3-phosphate (1-18:0, 2-16:1) → ADP + 1-phosphatidyl-1D-myo-inositol 3,5-bisphosphate (1-18:0, 2-16:1)  (cytoplasm)
   Genes: FAB1 [YFR019W]
   Note: model.S(1658,1562) curated (PR #222)

36. PI 3-P 5-kinase (1-18:1, 2-16:1), vacuolar membrane
   H+ + ATP + 1-phosphatidyl-1D-myo-inositol 3-phosphate (1-18:1, 2-16:1) → ADP + 1-phosphatidyl-1D-myo-inositol 3,5-bisphosphate (1-18:1, 2-16:1)  (cytoplasm)
   Genes: FAB1 [YFR019W]
   Note: model.S(1658,1563) curated (PR #222)

37. PI 3-P 5-kinase (1-16:0, 2-18:1), vacuolar membrane
   H+ + ATP + 1-phosphatidyl-1D-myo-inositol 3-phosphate (1-16:0, 2-18:1) → ADP + 1-phosphatidyl-1D-myo-inositol 3,5-bisphosphate (1-16:0, 2-18:1)  (cytoplasm)
   Genes: FAB1 [YFR019W]
   Note: model.S(1658,1564) curated (PR #222)

38. PI 3-P 5-kinase (1-16:1, 2-18:1), vacuolar membrane
   H+ + ATP + 1-phosphatidyl-1D-myo-inositol 3-phosphate (1-16:1, 2-18:1) → ADP + 1-phosphatidyl-1D-myo-inositol 3,5-bisphosphate (1-16:1, 2-18:1)  (cytoplasm)
   Genes: FAB1 [YFR019W]
   Note: model.S(1658,1565) curated (PR #222)

39. PI 3-P 5-kinase (1-18:0, 2-18:1), vacuolar membrane
   H+ + ATP + 1-phosphatidyl-1D-myo-inositol 3-phosphate (1-18:0, 2-18:1) → ADP + 1-phosphatidyl-1D-myo-inositol 3,5-bisphosphate (1-18:0, 2-18:1)  (cytoplasm)
   Genes: FAB1 [YFR019W]
   Note: model.S(1658,1566) curated (PR #222)

40. PI 3-P 5-kinase (1-18:1, 2-18:1), vacuolar membrane
   H+ + ATP + 1-phosphatidyl-1D-myo-inositol 3-phosphate (1-18:1, 2-18:1) → ADP + 1-phosphatidyl-1D-myo-inositol 3,5-bisphosphate (1-18:1, 2-18:1)  (cytoplasm)
   Genes: FAB1 [YFR019W]
   Note: model.S(1658,1567) curated (PR #222)

41. PI 3-P phosphatase (1-16:0, 2-16:1), ER membrane
   H2O + 1-phosphatidyl-1D-myo-inositol 3-phosphate (1-16:0, 2-16:1) → 2 H+ + phosphate + 1-phosphatidyl-1D-myo-inositol (1-16:0, 2-16:1)  (cytoplasm)
   Genes: SAC1 [YKL212W]
   Note: model.S(1281,1802) curated (PR #222)

42. PI 3-P phosphatase (1-16:1, 2-16:1), ER membrane
   H2O + 1-phosphatidyl-1D-myo-inositol 3-phosphate (1-16:1, 2-16:1) → 2 H+ + phosphate + 1-phosphatidyl-1D-myo-inositol (1-16:1, 2-16:1)  (cytoplasm)
   Genes: SAC1 [YKL212W]
   Note: model.S(1281,1803) curated (PR #222)

43. PI 3-P phosphatase (1-18:0, 2-16:1), ER membrane
   H2O + 1-phosphatidyl-1D-myo-inositol 3-phosphate (1-18:0, 2-16:1) → 2 H+ + phosphate + 1-phosphatidyl-1D-myo-inositol (1-18:0, 2-16:1)  (cytoplasm)
   Genes: SAC1 [YKL212W]
   Note: model.S(1281,1804) curated (PR #222)

44. PI 3-P phosphatase (1-18:1, 2-16:1), ER membrane
   H2O + 1-phosphatidyl-1D-myo-inositol 3-phosphate (1-18:1, 2-16:1) → 2 H+ + phosphate + 1-phosphatidyl-1D-myo-inositol (1-18:1, 2-16:1)  (cytoplasm)
   Genes: SAC1 [YKL212W]
   Note: model.S(1281,1805) curated (PR #222)

45. PI 3-P phosphatase (1-16:0, 2-18:1), ER membrane
   H2O + 1-phosphatidyl-1D-myo-inositol 3-phosphate (1-16:0, 2-18:1) → 2 H+ + phosphate + 1-phosphatidyl-1D-myo-inositol (1-16:0, 2-18:1)  (cytoplasm)
   Genes: SAC1 [YKL212W]
   Note: model.S(1281,1806) curated (PR #222)

46. PI 3-P phosphatase (1-16:1, 2-18:1), ER membrane
   H2O + 1-phosphatidyl-1D-myo-inositol 3-phosphate (1-16:1, 2-18:1) → 2 H+ + phosphate + 1-phosphatidyl-1D-myo-inositol (1-16:1, 2-18:1)  (cytoplasm)
   Genes: SAC1 [YKL212W]
   Note: model.S(1281,1807) curated (PR #222)

47. PI 3-P phosphatase (1-18:0, 2-18:1), ER membrane
   H2O + 1-phosphatidyl-1D-myo-inositol 3-phosphate (1-18:0, 2-18:1) → 2 H+ + phosphate + 1-phosphatidyl-1D-myo-inositol (1-18:0, 2-18:1)  (cytoplasm)
   Genes: SAC1 [YKL212W]
   Note: model.S(1281,1808) curated (PR #222)

48. PI 3-P phosphatase (1-18:1, 2-18:1), ER membrane
   H2O + 1-phosphatidyl-1D-myo-inositol 3-phosphate (1-18:1, 2-18:1) → 2 H+ + phosphate + 1-phosphatidyl-1D-myo-inositol (1-18:1, 2-18:1)  (cytoplasm)
   Genes: SAC1 [YKL212W]
   Note: model.S(1281,1809) curated (PR #222)

49. PI 3-P phosphatase (1-16:0, 2-16:1), Golgi membrane
   H2O + 1-phosphatidyl-1D-myo-inositol 3-phosphate (1-16:0, 2-16:1) → phosphate + 2 H+ + 1-phosphatidyl-1D-myo-inositol (1-16:0, 2-16:1)  (cytoplasm)
   Genes: SAC1 [YKL212W]
   Note: model.S(1640,1810) curated (PR #222)

50. phosphatidylinositol 4-kinase (1-16:0, 2-16:1), Golgi membrane
   H+ + 1-phosphatidyl-1D-myo-inositol (1-16:0, 2-16:1) + ATP → ADP + 1-phosphatidyl-1D-myo-inositol 4-phosphate (1-16:0, 2-16:1)  (cytoplasm)
   Genes: FRQ1 [YDR373W] and PIK1 [YNL267W]
   Note: model.S(1640,1520) curated (PR #222)

51. PI 4-P phosphatase (1-16:0, 2-16:1), Golgi membrane
   H2O + 1-phosphatidyl-1D-myo-inositol 4-phosphate (1-16:0, 2-16:1) → phosphate + 2 H+ + 1-phosphatidyl-1D-myo-inositol (1-16:0, 2-16:1)  (cytoplasm)
   Genes: SAC1 [YKL212W]
   Note: model.S(1640,1842) curated (PR #222)

52. PI 3-P phosphatase (1-16:1, 2-16:1), Golgi membrane
   H2O + 1-phosphatidyl-1D-myo-inositol 3-phosphate (1-16:1, 2-16:1) → phosphate + 2 H+ + 1-phosphatidyl-1D-myo-inositol (1-16:1, 2-16:1)  (cytoplasm)
   Genes: SAC1 [YKL212W]
   Note: model.S(1640,1811) curated (PR #222)

53. phosphatidylinositol 4-kinase (1-16:1, 2-16:1), Golgi membrane
   H+ + ATP + 1-phosphatidyl-1D-myo-inositol (1-16:1, 2-16:1) → ADP + 1-phosphatidyl-1D-myo-inositol 4-phosphate (1-16:1, 2-16:1)  (cytoplasm)
   Genes: FRQ1 [YDR373W] and PIK1 [YNL267W]
   Note: model.S(1640,1521) curated (PR #222)

54. PI 4-P phosphatase (1-16:1, 2-16:1), Golgi membrane
   H2O + 1-phosphatidyl-1D-myo-inositol 4-phosphate (1-16:1, 2-16:1) → phosphate + 2 H+ + 1-phosphatidyl-1D-myo-inositol (1-16:1, 2-16:1)  (cytoplasm)
   Genes: SAC1 [YKL212W]
   Note: model.S(1640,1843) curated (PR #222)

55. PI 3-P phosphatase (1-18:0, 2-16:1), Golgi membrane
   H2O + 1-phosphatidyl-1D-myo-inositol 3-phosphate (1-18:0, 2-16:1) → phosphate + 2 H+ + 1-phosphatidyl-1D-myo-inositol (1-18:0, 2-16:1)  (cytoplasm)
   Genes: SAC1 [YKL212W]
   Note: model.S(1640,1812) curated (PR #222)

56. phosphatidylinositol 4-kinase (1-18:0, 2-16:1), Golgi membrane
   H+ + ATP + 1-phosphatidyl-1D-myo-inositol (1-18:0, 2-16:1) → ADP + 1-phosphatidyl-1D-myo-inositol 4-phosphate (1-18:0, 2-16:1)  (cytoplasm)
   Genes: FRQ1 [YDR373W] and PIK1 [YNL267W]
   Note: model.S(1640,1522) curated (PR #222)

57. PI 4-P phosphatase (1-18:0, 2-16:1), Golgi membrane
   H2O + 1-phosphatidyl-1D-myo-inositol 4-phosphate (1-18:0, 2-16:1) → phosphate + 2 H+ + 1-phosphatidyl-1D-myo-inositol (1-18:0, 2-16:1)  (cytoplasm)
   Genes: SAC1 [YKL212W]
   Note: model.S(1640,1844) curated (PR #222)

58. PI 3-P phosphatase (1-18:1, 2-16:1), Golgi membrane
   H2O + 1-phosphatidyl-1D-myo-inositol 3-phosphate (1-18:1, 2-16:1) → phosphate + 2 H+ + 1-phosphatidyl-1D-myo-inositol (1-18:1, 2-16:1)  (cytoplasm)
   Genes: SAC1 [YKL212W]
   Note: model.S(1640,1813) curated (PR #222)

59. phosphatidylinositol 4-kinase (1-18:1, 2-16:1), Golgi membrane
   H+ + ATP + 1-phosphatidyl-1D-myo-inositol (1-18:1, 2-16:1) → ADP + 1-phosphatidyl-1D-myo-inositol 4-phosphate (1-18:1, 2-16:1)  (cytoplasm)
   Genes: FRQ1 [YDR373W] and PIK1 [YNL267W]
   Note: model.S(1640,1523) curated (PR #222)

60. PI 4-P phosphatase (1-18:1, 2-16:1), Golgi membrane
   H2O + 1-phosphatidyl-1D-myo-inositol 4-phosphate (1-18:1, 2-16:1) → phosphate + 2 H+ + 1-phosphatidyl-1D-myo-inositol (1-18:1, 2-16:1)  (cytoplasm)
   Genes: SAC1 [YKL212W]
   Note: model.S(1640,1845) curated (PR #222)

61. PI 3-P phosphatase (1-16:0, 2-18:1), Golgi membrane
   H2O + 1-phosphatidyl-1D-myo-inositol 3-phosphate (1-16:0, 2-18:1) → phosphate + 2 H+ + 1-phosphatidyl-1D-myo-inositol (1-16:0, 2-18:1)  (cytoplasm)
   Genes: SAC1 [YKL212W]
   Note: model.S(1640,1814) curated (PR #222)

62. phosphatidylinositol 4-kinase (1-16:0, 2-18:1), Golgi membrane
   H+ + ATP + 1-phosphatidyl-1D-myo-inositol (1-16:0, 2-18:1) → ADP + 1-phosphatidyl-1D-myo-inositol 4-phosphate (1-16:0, 2-18:1)  (cytoplasm)
   Genes: FRQ1 [YDR373W] and PIK1 [YNL267W]
   Note: model.S(1640,1524) curated (PR #222)

63. PI 4-P phosphatase (1-16:0, 2-18:1), Golgi membrane
   H2O + 1-phosphatidyl-1D-myo-inositol 4-phosphate (1-16:0, 2-18:1) → phosphate + 2 H+ + 1-phosphatidyl-1D-myo-inositol (1-16:0, 2-18:1)  (cytoplasm)
   Genes: SAC1 [YKL212W]
   Note: model.S(1640,1846) curated (PR #222)

64. PI 3-P phosphatase (1-16:1, 2-18:1), Golgi membrane
   H2O + 1-phosphatidyl-1D-myo-inositol 3-phosphate (1-16:1, 2-18:1) → phosphate + 2 H+ + 1-phosphatidyl-1D-myo-inositol (1-16:1, 2-18:1)  (cytoplasm)
   Genes: SAC1 [YKL212W]
   Note: model.S(1640,1815) curated (PR #222)

65. phosphatidylinositol 4-kinase (1-16:1, 2-18:1), Golgi membrane
   H+ + ATP + 1-phosphatidyl-1D-myo-inositol (1-16:1, 2-18:1) → ADP + 1-phosphatidyl-1D-myo-inositol 4-phosphate (1-16:1, 2-18:1)  (cytoplasm)
   Genes: FRQ1 [YDR373W] and PIK1 [YNL267W]
   Note: model.S(1640,1525) curated (PR #222)

66. PI 4-P phosphatase (1-16:1, 2-18:1), Golgi membrane
   H2O + 1-phosphatidyl-1D-myo-inositol 4-phosphate (1-16:1, 2-18:1) → phosphate + 2 H+ + 1-phosphatidyl-1D-myo-inositol (1-16:1, 2-18:1)  (cytoplasm)
   Genes: SAC1 [YKL212W]
   Note: model.S(1640,1847) curated (PR #222)

67. PI 3-P phosphatase (1-18:0, 2-18:1), Golgi membrane
   H2O + 1-phosphatidyl-1D-myo-inositol 3-phosphate (1-18:0, 2-18:1) → phosphate + 2 H+ + 1-phosphatidyl-1D-myo-inositol (1-18:0, 2-18:1)  (cytoplasm)
   Genes: SAC1 [YKL212W]
   Note: model.S(1640,1816) curated (PR #222)

68. phosphatidylinositol 4-kinase (1-18:0, 2-18:1), Golgi membrane
   H+ + ATP + 1-phosphatidyl-1D-myo-inositol (1-18:0, 2-18:1) → ADP + 1-phosphatidyl-1D-myo-inositol 4-phosphate (1-18:0, 2-18:1)  (cytoplasm)
   Genes: FRQ1 [YDR373W] and PIK1 [YNL267W]
   Note: model.S(1640,1526) curated (PR #222)

69. PI 4-P phosphatase (1-18:0, 2-18:1), Golgi membrane
   H2O + 1-phosphatidyl-1D-myo-inositol 4-phosphate (1-18:0, 2-18:1) → phosphate + 2 H+ + 1-phosphatidyl-1D-myo-inositol (1-18:0, 2-18:1)  (cytoplasm)
   Genes: SAC1 [YKL212W]
   Note: model.S(1640,1848) curated (PR #222)

70. PI 3-P phosphatase (1-18:1, 2-18:1), Golgi membrane
   H2O + 1-phosphatidyl-1D-myo-inositol 3-phosphate (1-18:1, 2-18:1) → phosphate + 2 H+ + 1-phosphatidyl-1D-myo-inositol (1-18:1, 2-18:1)  (cytoplasm)
   Genes: SAC1 [YKL212W]
   Note: model.S(1640,1817) curated (PR #222)

71. phosphatidylinositol 4-kinase (1-18:1, 2-18:1), Golgi membrane
   H+ + ATP + 1-phosphatidyl-1D-myo-inositol (1-18:1, 2-18:1) → ADP + 1-phosphatidyl-1D-myo-inositol 4-phosphate (1-18:1, 2-18:1)  (cytoplasm)
   Genes: FRQ1 [YDR373W] and PIK1 [YNL267W]
   Note: model.S(1640,1527) curated (PR #222)

72. PI 4-P phosphatase (1-18:1, 2-18:1), Golgi membrane
   H2O + 1-phosphatidyl-1D-myo-inositol 4-phosphate (1-18:1, 2-18:1) → phosphate + 2 H+ + 1-phosphatidyl-1D-myo-inositol (1-18:1, 2-18:1)  (cytoplasm)
   Genes: SAC1 [YKL212W]
   Note: model.S(1640,1849) curated (PR #222)

73. PI 4-P phosphatase (1-16:0, 2-16:1), ER membrane
   H2O + 1-phosphatidyl-1D-myo-inositol 4-phosphate (1-16:0, 2-16:1) → 2 H+ + phosphate + 1-phosphatidyl-1D-myo-inositol (1-16:0, 2-16:1)  (cytoplasm)
   Genes: SAC1 [YKL212W]
   Note: model.S(1281,1834) curated (PR #222)

74. PI 4-P phosphatase (1-16:1, 2-16:1), ER membrane
   H2O + 1-phosphatidyl-1D-myo-inositol 4-phosphate (1-16:1, 2-16:1) → 2 H+ + phosphate + 1-phosphatidyl-1D-myo-inositol (1-16:1, 2-16:1)  (cytoplasm)
   Genes: SAC1 [YKL212W]
   Note: model.S(1281,1835) curated (PR #222)

75. PI 4-P phosphatase (1-18:0, 2-16:1), ER membrane
   H2O + 1-phosphatidyl-1D-myo-inositol 4-phosphate (1-18:0, 2-16:1) → 2 H+ + phosphate + 1-phosphatidyl-1D-myo-inositol (1-18:0, 2-16:1)  (cytoplasm)
   Genes: SAC1 [YKL212W]
   Note: model.S(1281,1836) curated (PR #222)

76. PI 4-P phosphatase (1-18:1, 2-16:1), ER membrane
   H2O + 1-phosphatidyl-1D-myo-inositol 4-phosphate (1-18:1, 2-16:1) → 2 H+ + phosphate + 1-phosphatidyl-1D-myo-inositol (1-18:1, 2-16:1)  (cytoplasm)
   Genes: SAC1 [YKL212W]
   Note: model.S(1281,1837) curated (PR #222)

77. PI 4-P phosphatase (1-16:0, 2-18:1), ER membrane
   H2O + 1-phosphatidyl-1D-myo-inositol 4-phosphate (1-16:0, 2-18:1) → 2 H+ + phosphate + 1-phosphatidyl-1D-myo-inositol (1-16:0, 2-18:1)  (cytoplasm)
   Genes: SAC1 [YKL212W]
   Note: model.S(1281,1838) curated (PR #222)

78. PI 4-P phosphatase (1-16:1, 2-18:1), ER membrane
   H2O + 1-phosphatidyl-1D-myo-inositol 4-phosphate (1-16:1, 2-18:1) → 2 H+ + phosphate + 1-phosphatidyl-1D-myo-inositol (1-16:1, 2-18:1)  (cytoplasm)
   Genes: SAC1 [YKL212W]
   Note: model.S(1281,1839) curated (PR #222)

79. PI 4-P phosphatase (1-18:0, 2-18:1), ER membrane
   H2O + 1-phosphatidyl-1D-myo-inositol 4-phosphate (1-18:0, 2-18:1) → 2 H+ + phosphate + 1-phosphatidyl-1D-myo-inositol (1-18:0, 2-18:1)  (cytoplasm)
   Genes: SAC1 [YKL212W]
   Note: model.S(1281,1840) curated (PR #222)

80. PI 4-P phosphatase (1-18:1, 2-18:1), ER membrane
   H2O + 1-phosphatidyl-1D-myo-inositol 4-phosphate (1-18:1, 2-18:1) → 2 H+ + phosphate + 1-phosphatidyl-1D-myo-inositol (1-18:1, 2-18:1)  (cytoplasm)
   Genes: SAC1 [YKL212W]
   Note: model.S(1281,1841) curated (PR #222)

81. PI 3,5-P2 phosphatase (1-16:0, 2-16:1), cell envelope
   H2O + 1-phosphatidyl-1D-myo-inositol 3,5-bisphosphate (1-16:0, 2-16:1) → 2 H+ + 1-phosphatidyl-1D-myo-inositol 3-phosphate (1-16:0, 2-16:1) + phosphate  (cytoplasm)
   Genes: INP52 [YNL106C] or INP53 [YOR109W]
   Note: model.S(600,1850) curated (PR #222)

82. PI 3-P phosphatase (1-16:0, 2-16:1), cell envelope
   H2O + 1-phosphatidyl-1D-myo-inositol 3-phosphate (1-16:0, 2-16:1) → 2 H+ + 1-phosphatidyl-1D-myo-inositol (1-16:0, 2-16:1) + phosphate  (cytoplasm)
   Genes: INP52 [YNL106C] or INP53 [YOR109W]
   Note: model.S(600,1786) curated (PR #222)

83. phosphatidylinositol 4-kinase (1-16:0, 2-16:1), cell envelope
   H+ + ATP + 1-phosphatidyl-1D-myo-inositol (1-16:0, 2-16:1) → ADP + 1-phosphatidyl-1D-myo-inositol 4-phosphate (1-16:0, 2-16:1)  (cytoplasm)
   Genes: LSB6 [YJL100W] or STT4 [YLR305C]
   Note: model.S(600,1504) curated (PR #222)

84. PI 4-P 5-kinase (1-16:0, 2-16:1), cell envelope
   H+ + ATP + 1-phosphatidyl-1D-myo-inositol 4-phosphate (1-16:0, 2-16:1) → ADP + 1-phosphatidyl-1D-myo-inositol 4,5-bisphosphate (1-16:0, 2-16:1)  (cytoplasm)
   Genes: MSS4 [YDR208W]
   Note: model.S(600,1552) curated (PR #222)

85. PI 4,5-P2 phosphatase (1-16:0, 2-16:1), cell envelope
   1-phosphatidyl-1D-myo-inositol 4,5-bisphosphate (1-16:0, 2-16:1) + H2O → 2 H+ + 1-phosphatidyl-1D-myo-inositol 4-phosphate (1-16:0, 2-16:1) + phosphate  (cytoplasm)
   Genes: INP51 [YIL002C] or INP52 [YNL106C] or INP53 [YOR109W]
   Note: model.S(600,1866) curated (PR #222)

Subsystem: Inositol phosphate metabolism